One subsystem of 1812935.7 (emmamglass/ProbioticsAndWomensHealth), a genome-scale metabolic model of Enterobacter roggenkampii: 3 reactions and 1 gene.
The model file names no subsystems; reactions are grouped by the subsystem or pathway that their identifiers have in BiGG, VMH, KEGG or MetaCyc, so a group may be only a fragment of its pathway.

- NADPH + O2 + H+ + Limonene -> (-)-trans-Carveol + H2O + NADP in the cytosol. (-)-Limonene,NADPH:oxygen oxidoreductase (6-hydroxylating) (EC 1.14.13.48), encoded by ag:AAC25032.
- NADP + (-)-trans-Carveol <-> Carvol + NADPH + H+ in the cytosol. Carveol Dehydrogenase (EC 1.1.1.243), encoded by ag:AAC25032.
- NADPH + O2 + H+ + Limonene -> Perillyl alcohol + H2O + NADP in the cytosol. (-)-Limonene,NADPH:oxygen oxidoreductase (7-hydroxylating) (EC 1.14.13.49), encoded by ag:AAC25032.

Subsystem: Monoterpenoid biosynthesis